Path2Models BMID000000141274: Starch and sucrose metabolism
Organism: Teredinibacter turnerae (strain ATCC 39867 / T7901)
25 reactions and 28 genes.
The model assigns no subsystems; reactions are grouped by the KEGG pathway of their KEGG reaction, so a group may be only a fragment of its pathway. Arrows are two-way because the pipeline did not curate directions.

1. alpha-D-Glucose 6-phosphate ketol-isomerase, EC 5.3.1.9
   beta-D-fructofuranose 6-phosphate(2-) ⇌ alpha-D-glucose 6-phosphate(2-)  (intracellular)
   Genes: TERTU_0957

2. alpha-D-Glucose 1-phosphate 1,6-phosphomutase, EC 5.4.2.10, 5.4.2.2, 5.4.2.5, 5.4.2.6, 5.4.2.8
   alpha-D-glucose 6-phosphate(2-) ⇌ alpha-D-glucose 1-phosphate(2-)  (intracellular)
   Genes: TERTU_0186 or TERTU_3413

3. UTP:alpha-D-glucose-1-phosphate uridylyltransferase, EC 2.7.7.9
   H(+) + diphosphate(3-) + UDP-D-glucose(2-) ⇌ H(+) + UTP (3-) + alpha-D-glucose 1-phosphate(2-)  (intracellular)
   Genes: TERTU_0949

4. UDP-glucose glucophosphohydrolase, EC 3.6.1.45, 3.6.1.8, 3.6.1.9
   H2O + UDP-D-glucose(2-) ⇌ 2 H(+) + UMP(2-) + alpha-D-glucose 1-phosphate(2-)  (intracellular)
   Genes: TERTU_1194

5. ATP:alpha-D-glucose-1-phosphate adenylyltransferase, EC 2.7.7.27
   H(+) + ATP + alpha-D-glucose 1-phosphate(2-) ⇌ diphosphate(3-) + ADP-D-glucose  (intracellular)
   Genes: TERTU_0939

6. ADP-glucose:1,4-alpha-D-glucan 4-alpha-D-glucosyltransferase, EC 2.4.1.21
   linear maltodextrin + ADP ⇌ ADP-D-glucose + linear maltodextrin  (intracellular)
   Genes: TERTU_0940

7. 1,4-alpha-D-Glucan:1,4-alpha-D-glucan 6-alpha-D-(1,4-alpha-D-glucano)-transferase, EC 2.4.1.18
   linear maltodextrin ⇌ starch  (intracellular)
   Genes: TERTU_0936

8. 1,4-alpha-D-Glucan:orthophosphate alpha-D-glucosyltransferase, EC 2.4.1.1
   linear maltodextrin + alpha-D-glucose 1-phosphate(2-) ⇌ starch + phosphate  (intracellular)
   Genes: TERTU_0938

9. R09995
   alpha,alpha-trehalose ⇌ starch  (intracellular)
   Genes: TERTU_0937

10. 1,4-alpha-D-Glucan:1,4-alpha-D-glucan 4-alpha-D-glycosyltransferase, EC 2.4.1.25
   maltose ⇌ D-glucopyranose + linear maltodextrin  (intracellular)
   Genes: TERTU_0935

11. sucrose:phosphate alpha-D-glucosyltransferase, EC 2.4.1.7
   sucrose + phosphate ⇌ beta-D-fructofuranose + alpha-D-glucose 1-phosphate(2-)  (intracellular)
   Genes: TERTU_3167 or TERTU_3341

12. ATP:D-fructose 6-phosphotransferase, EC 2.7.1.1, 2.7.1.4
   H(+) + ADP + beta-D-fructofuranose 6-phosphate(2-) ⇌ beta-D-fructofuranose + ATP  (intracellular)
   Genes: TERTU_2924

13. ATP:alpha-D-glucose 6-phosphotransferase, EC 2.7.1.1, 2.7.1.2
   H(+) + alpha-D-glucose 6-phosphate(2-) + ADP ⇌ ATP + alpha-D-glucose  (intracellular)
   Genes: TERTU_2931

14. D-Glucoside glucohydrolase, EC 3.2.1.21
   H2O + D-glucoside ⇌ a primary alcohol + alpha-D-glucose  (intracellular)
   Genes: TERTU_2842 or TERTU_3210 or TERTU_3750 or TERTU_4086

15. maltose glucohydrolase, EC 3.2.1.20
   maltose + H2O ⇌ 2 alpha-D-glucose  (intracellular)
   Genes: TERTU_0935

16. alpha-D-Glucose 6-phosphate phosphohydrolase, EC 3.1.3.9
   H2O + alpha-D-glucose 6-phosphate(2-) ⇌ phosphate + alpha-D-glucose  (intracellular)
   Genes: TERTU_2931

17. UDPglucose:D-glucose-6-phosphate 1-alpha-D-glucosyltransferase, EC 2.4.1.15
   H(+) + UDP + alpha,alpha-trehalose 6-phosphate(2-) ⇌ alpha-D-glucose 6-phosphate(2-) + UDP-D-glucose(2-)  (intracellular)
   Genes: TERTU_3606

18. UDP-glucose:NAD+ 6-oxidoreductase, EC 1.1.1.22
   H2O + UDP-D-glucose(2-) + 2 NAD(+) ⇌ 3 H(+) + 2 NADH(2-) + UDP-alpha-D-glucuronate(3-)  (intracellular)
   Genes: TERTU_1418

19. UDP-glucuronate 4-epimerase, EC 5.1.3.6
   UDP-alpha-D-galacturonate ⇌ UDP-alpha-D-glucuronate(3-)  (intracellular)
   Genes: TERTU_1413

20. Pectin pectylhydrolase, EC 3.1.1.11
   H2O + a pectin ⇌ methanol + Pectate  (intracellular)
   Genes: TERTU_2314

21. Trehalose-6-phosphate phosphohydrolase, EC 3.1.3.12
   H2O + alpha,alpha-trehalose 6-phosphate(2-) ⇌ alpha,alpha-trehalose + phosphate  (intracellular)
   Genes: TERTU_3604

22. 1,4-beta-D-Glucan glucohydrolase, EC 3.2.1.21
   H2O + Cellulose ⇌ beta-D-glucose + Cellulose  (intracellular)
   Genes: TERTU_2842 or TERTU_3210 or TERTU_3750 or TERTU_4086

23. cellobiose glucohydrolase, EC 3.2.1.21
   H2O + cellobiose ⇌ 2 beta-D-glucose  (intracellular)
   Genes: TERTU_2842 or TERTU_3210 or TERTU_3750 or TERTU_4086

24. 1,4-(1,3;1,4)-beta-D-Glucan 4-glucanohydrolase, EC 3.2.1.4, 3.2.1.91
   H2O + Cellulose ⇌ cellobiose + Cellulose  (intracellular)
   Genes: TERTU_0607

25. D-xylose xylohydrolase, EC 3.2.1.37
   H2O + 1,4-beta-D-Xylan ⇌ D-xylose + 1,4-beta-D-Xylan  (intracellular)
   Genes: TERTU_2313 or TERTU_2329 or TERTU_4675

Genes: TERTU_0957, TERTU_0186, TERTU_3413, TERTU_2931, TERTU_0949, TERTU_1418, TERTU_2314, TERTU_2924, TERTU_1194, TERTU_2842, TERTU_3210, TERTU_3750, TERTU_4086, TERTU_2313, TERTU_2329, TERTU_4675, TERTU_0607, TERTU_1413, TERTU_3606, TERTU_0939, TERTU_0936, TERTU_3604, TERTU_0938, TERTU_0935, TERTU_0940, TERTU_3167, TERTU_3341, TERTU_0937